A KEGG organism pathway
Organism: Paenibacillus sp. URB8-2 (Prokaryotes > Bacteria > Bacilli > Paenibacillus)
The steps and any description are KEGG's general ones. This genome's genes are matched to them by orthology.
Only part of this genome's gene assignments is listed here.

Genes
PUR_32830: hypothetical protein [K01448; EC 3.5.1.28]
mprF (PUR_49300): phosphatidylglycerol lysyltransferase [K14205; EC 2.3.2.3]

This pathway is Cationic antimicrobial peptide (CAMP) resistance - Paenibacillus sp. URB8-2.
KEGG pathway paub01503
Class: Human Diseases > Drug resistance: antimicrobial
